HOT1A3_Union_nogap_model_SEED_model (wosnat/HOT1A3-model): molybdenum cofactor biosynthesis
Organism: an organism or community that the file does not name
10 reactions and 13 genes.
The model file names no subsystems; reactions are grouped by the subsystem or pathway that their identifiers have in BiGG, VMH, KEGG or MetaCyc, so a group may be only a fragment of its pathway.

1. ATP phosphohydrolase molybdate importing, EC 3.6.3.29, 3.A.1.8.-
   H2O [cytosol_0] + ATP [cytosol_0] + Molybdate [extracellular_0] => ADP [cytosol_0] + Phosphate [cytosol_0] + H+ [cytosol_0] + Molybdate [cytosol_0]
   Genes: ACZ81_RS11335 or ACZ81_RS11340 or ACZ81_RS11330 or ACZ81_RS08925

2. adenylyl molybdopterin molybdate molybdate transferase AMP forming, EC 2.10.1.1
   H+ + Molybdate + 5'-O-{[({[(5aR,8R,9aR)-2-amino-4-oxo-6-sulfanyl-7-sulfido-3,5,5a,8,9a,10-hexahydro-4H-pyrano[3,2-g]pteridin-8-yl]methoxy}phosphinato)oxy]phosphinato}adenosine => H2O + AMP + Mo-molybdopterin  (cytosol_0)
   Genes: ACZ81_RS10885

3. adenylyltransferase and sulfurtransferase MOCS3, EC 2.7.7.80
   PPi + Carboxyadenylated-MPT-synthases => ATP + MPT Synthases  (cytosol_0)
   Genes: ACZ81_RS11365 or ACZ81_RS00490

4. thiocarboxylated molybdopterin synthase cyclic pyranopterin monophosphate sulfurtransferase, EC 2.8.1.12
   Molybdopterin + 2 MPT Synthases => H2O + 8-amino-2,12,12-trihydroxy-4,4a,5a,6,9,10,11,11a,12,12a-decahydro-[1,3,2]dioxaphosphinino[4',5':5,6]pyrano[3,2-g]pteridine 2-oxide + 2 Thiocarboxylated-MPT-synthases  (cytosol_0)
   Genes: ACZ81_RS11345

5. rxn41896_c0, EC 2.8.1.12
   H2O + 8-amino-2,12,12-trihydroxy-4,4a,5a,6,9,10,11,11a,12,12a-decahydro-[1,3,2]dioxaphosphinino[4',5':5,6]pyrano[3,2-g]pteridine 2-oxide + 2 Thiocarboxylated-MPT-synthases <=> 4 H+ + Molybdopterin + 2 C-terminal Gly-Gly residue  (cytosol_0)
   Genes: ACZ81_RS11345

6. ATP:molybdopterin adenylyltransferase, EC 2.7.7.75
   ATP + Molybdopterin <=> PPi + 5'-O-{[({[(5aR,8R,9aR)-2-amino-4-oxo-6-sulfanyl-7-sulfido-3,5,5a,8,9a,10-hexahydro-4H-pyrano[3,2-g]pteridin-8-yl]methoxy}phosphinato)oxy]phosphinato}adenosine  (cytosol_0)
   Genes: ACZ81_RS11360

7. rxn45996_c0, EC 4.6.1.17
   H2O + (8S)-3',8-cyclo-7,8-dihydroguanosine 5'-triphosphate <=> PPi + 8-amino-2,12,12-trihydroxy-4,4a,5a,6,9,10,11,11a,12,12a-decahydro-[1,3,2]dioxaphosphinino[4',5':5,6]pyrano[3,2-g]pteridine 2-oxide  (cytosol_0)
   Genes: ACZ81_RS11355

8. rxn45425_c0, EC 4.1.99.22
   S-Adenosyl-L-methionine + GTP + A(H2) <=> L-Methionine + H+ + 5'-Deoxyadenosine + an oxidized electron carrier + (8S)-3',8-cyclo-7,8-dihydroguanosine 5'-triphosphate  (cytosol_0)
   Genes: ACZ81_RS06750

9. IscS, EC 2.8.1.7
   L-Cysteine + -Cys- <=> L-Alanine + 3-disulfanylalanine residue  (cytosol_0)
   Genes: ACZ81_RS13515 or ACZ81_RS13535

10. L cysteine enzyme cysteine sulfurtransferase
   L-Cysteine + -Cys- <=> L-Alanine + C15812  (cytosol_0)
   Genes: ACZ81_RS13515 or ACZ81_RS13535